Transport, Inner Membrane in Corynebacterium ihumii GD7
Subsystem of EMBL GEMs Corynebacterium ihumii GD7, a genome-scale metabolic model of Corynebacterium ihumii GD7. It holds 93 reactions and 38 genes.
The model file names no subsystems; reactions are grouped by the subsystem or pathway that their identifiers have in BiGG, VMH, KEGG or MetaCyc, so a group may be only a fragment of its pathway.

- 1,2-Diacyl-sn-glycerol (dihexadecanoyl, n-C16:0) [periplasm] → 1,2-Diacyl-sn-glycerol (dihexadecanoyl, n-C16:0) [cytosol]. 1,2 diacylglycerol transport via flipping (periplasm to cytoplasm, n-C16:0), no gene assigned.
- 2-hexadecanoyl-sn-glycerol 3-phosphate [periplasm] → 2-hexadecanoyl-sn-glycerol 3-phosphate [cytosol]. 2-Acyl-sn-glycero-3-phosphatidate (n-C16:0) transporter via facilitated diffusion (periplasm), no gene assigned.
- 2-Acyl-sn-glycero-3-phosphoethanolamine (n-C12:0) [periplasm] → 2-Acyl-sn-glycero-3-phosphoethanolamine (n-C12:0) [cytosol]. 2-Acyl-sn-glycero-3-phosphoethanolamine (n-C12:0) transporter via facilitated diffusion (periplasm), no gene assigned.
- 2-Acyl-sn-glycero-3-phosphoethanolamine (n-C14:0) [periplasm] → 2-Acyl-sn-glycero-3-phosphoethanolamine (n-C14:0) [cytosol]. 2-Acyl-sn-glycero-3-phosphoethanolamine (n-C14:0) transporter via facilitated diffusion (periplasm), no gene assigned.
- 2-Acyl-sn-glycero-3-phosphoethanolamine (n-C14:1) [periplasm] → 2-Acyl-sn-glycero-3-phosphoethanolamine (n-C14:1) [cytosol]. 2-Acyl-sn-glycero-3-phosphoethanolamine (n-C14:1) transporter via facilitated diffusion (periplasm), no gene assigned.
- 2-Acyl-sn-glycero-3-phosphoethanolamine (n-C16:0) [periplasm] → 2-Acyl-sn-glycero-3-phosphoethanolamine (n-C16:0) [cytosol]. 2-Acyl-sn-glycero-3-phosphoethanolamine (n-C16:0) transporter via facilitated diffusion (periplasm), no gene assigned.
- 2-Acyl-sn-glycero-3-phosphoethanolamine (n-C16:1) [periplasm] → 2-Acyl-sn-glycero-3-phosphoethanolamine (n-C16:1) [cytosol]. 2-Acyl-sn-glycero-3-phosphoethanolamine (n-C16:1) transporter via facilitated diffusion (periplasm), no gene assigned.
- 2-Acyl-sn-glycero-3-phosphoethanolamine (n-C18:0) [periplasm] → 2-Acyl-sn-glycero-3-phosphoethanolamine (n-C18:0) [cytosol]. 2-Acyl-sn-glycero-3-phosphoethanolamine (n-C18:0) transporter via facilitated diffusion (periplasm), no gene assigned.
- 2-Acyl-sn-glycero-3-phosphoethanolamine (n-C18:1) [periplasm] → 2-Acyl-sn-glycero-3-phosphoethanolamine (n-C18:1) [cytosol]. 2-Acyl-sn-glycero-3-phosphoethanolamine (n-C18:1) transporter via facilitated diffusion (periplasm), no gene assigned.
- 2-Acyl-sn-glycero-3-phosphoglycerol (n-C12:0) [periplasm] → 2-Acyl-sn-glycero-3-phosphoglycerol (n-C12:0) [cytosol]. 2-Acyl-sn-glycero-3-phosphoglycerol (n-C12:0) transporter via facilitated diffusion (periplasm), no gene assigned.
- 2-Acyl-sn-glycero-3-phosphoglycerol (n-C14:0) [periplasm] → 2-Acyl-sn-glycero-3-phosphoglycerol (n-C14:0) [cytosol]. 2-Acyl-sn-glycero-3-phosphoglycerol (n-C14:0) transporter via facilitated diffusion (periplasm), no gene assigned.
- 2-Acyl-sn-glycero-3-phosphoglycerol (n-C14:1) [periplasm] → 2-Acyl-sn-glycero-3-phosphoglycerol (n-C14:1) [cytosol]. 2-Acyl-sn-glycero-3-phosphoglycerol (n-C14:1) transporter via facilitated diffusion (periplasm), no gene assigned.
- 2-Acyl-sn-glycero-3-phosphoglycerol (n-C16:0) [periplasm] → 2-Acyl-sn-glycero-3-phosphoglycerol (n-C16:0) [cytosol]. 2-Acyl-sn-glycero-3-phosphoglycerol (n-C16:0) transporter via facilitated diffusion (periplasm), no gene assigned.
- 2-Acyl-sn-glycero-3-phosphoglycerol (n-C16:1) [periplasm] → 2-Acyl-sn-glycero-3-phosphoglycerol (n-C16:1) [cytosol]. 2-Acyl-sn-glycero-3-phosphoglycerol (n-C16:1) transporter via facilitated diffusion (periplasm), no gene assigned.
- 2-Acyl-sn-glycero-3-phosphoglycerol (n-C18:0) [periplasm] → 2-Acyl-sn-glycero-3-phosphoglycerol (n-C18:0) [cytosol]. 2-Acyl-sn-glycero-3-phosphoglycerol (n-C18:0) transporter via facilitated diffusion (periplasm), no gene assigned.
- 2-Acyl-sn-glycero-3-phosphoglycerol (n-C18:1) [periplasm] → 2-Acyl-sn-glycero-3-phosphoglycerol (n-C18:1) [cytosol]. 2-Acyl-sn-glycero-3-phosphoglycerol (n-C18:1) transporter via facilitated diffusion (periplasm), no gene assigned.
- H+ [periplasm] + 4-Hydroxyphenylacetate [periplasm] → H+ [cytosol] + 4-Hydroxyphenylacetate [cytosol]. 4 hydroxyphenylacetate transport in via proton symport periplasm, encoded by WP_034996778.1 or WP_035000255.1.
- ATP [cytosol] + H2O [cytosol] + L-Arginine [periplasm] → ADP [cytosol] + L-Arginine [cytosol] + H+ [cytosol] + Phosphate [cytosol]. L-arginine transport via ABC system (periplasm) (EC 3.6.3.21), encoded by WP_034999895.1 and WP_051106483.1.
- Ornithine [cytosol] + L-Arginine [periplasm] ⇌ L-Arginine [cytosol] + Ornithine [periplasm]. Arginine/ornithine antiporter (periplasm), encoded by WP_034996811.1.
- Arsenite [cytosol] + Sodium [periplasm] → Sodium [cytosol] + Arsenite [periplasm]. Arsenite transporter via sodium antiport (periplasm), encoded by WP_034997138.1.
- L-Aspartate [periplasm] + 3 H+ [periplasm] → L-Aspartate [cytosol] + 3 H+ [cytosol]. L-asparate transport via proton symport (3 H) (periplasm), encoded by WP_034998643.1 or WP_034998996.1.
- L-Aspartate [periplasm] + H+ [periplasm] → L-Aspartate [cytosol] + H+ [cytosol]. L-aspartate transport in via proton symport (periplasm), encoded by WP_034996801.1.
- Choline [periplasm] + H+ [periplasm] → Choline [cytosol] + H+ [cytosol]. Choline transport via proton symport (periplasm), encoded by WP_081634369.1.
- D-Alanine [periplasm] + H+ [periplasm] → D-Alanine [cytosol] + H+ [cytosol]. D-alanine transport in via proton symport (periplasm), no gene assigned.
- H+ [periplasm] + D-Lactate [periplasm] ⇌ H+ [cytosol] + D-Lactate [cytosol]. D-lactate transport via proton symport (periplasm), encoded by WP_034999787.1.
- Ethanol [periplasm] ⇌ Ethanol [cytosol]. Ethanol reversible transport via diffusion (periplasm), spontaneous (no gene).
- Formaldehyde [periplasm] ⇌ Formaldehyde [cytosol]. Formaldehyde transport via diffusion (periplasm), spontaneous (no gene).
- GTP [cytosol] + H2O [cytosol] + Fe2+ [periplasm] → Fe2+ [cytosol] + GDP [cytosol] + H+ [cytosol] + Phosphate [cytosol]. Iron (II) transport via ABC system (GTP) (periplasm), encoded by WP_034998316.1.
- GTP [cytosol] + H2O [cytosol] + Fe3+ [periplasm] → Fe3+ [cytosol] + GDP [cytosol] + H+ [cytosol] + Phosphate [cytosol]. Iron (III) transport via ABC system (GTP) (periplasm), encoded by WP_034998316.1.
- ATP [cytosol] + Enterochelin [cytosol] + H2O [cytosol] → ADP [cytosol] + H+ [cytosol] + Phosphate [cytosol] + Enterochelin [periplasm]. Enterochelin transport2 via ABC system periplasm, encoded by WP_034999748.1.
- Fumarate [periplasm] + 3 H+ [periplasm] → Fumarate [cytosol] + 3 H+ [cytosol]. Fumarate transport via proton symport (3 H) (periplasm), encoded by WP_034996569.1 or WP_034998643.1 or WP_034998996.1.
- Succinate [cytosol] + Fumarate [periplasm] ⇌ Fumarate [cytosol] + Succinate [periplasm]. Succinate:fumarate antiporter (periplasm), encoded by WP_034996569.1 or WP_034998643.1 or WP_034998996.1.
- 3 H+ [periplasm] + Succinate [periplasm] → 3 H+ [cytosol] + Succinate [cytosol]. Succintate transport via proton symport (3 H) (periplasm), encoded by WP_034998643.1 or WP_034998996.1.
- Succinate [cytosol] + L-tartrate [periplasm] ⇌ L-tartrate [cytosol] + Succinate [periplasm]. Tartrate/succinate antiporter (periplasm), encoded by WP_081634455.1.
- ATP [cytosol] + H2O [cytosol] + Sn-Glycero-3-phosphoethanolamine [periplasm] → ADP [cytosol] + Sn-Glycero-3-phosphoethanolamine [cytosol] + H+ [cytosol] + Phosphate [cytosol]. Sn-glycerol-3-phosphoethanolamine transport via ABC system (periplasm), no gene assigned.
- ATP [cytosol] + H2O [cytosol] + L-Glutamine [periplasm] → ADP [cytosol] + L-Glutamine [cytosol] + H+ [cytosol] + Phosphate [cytosol]. L-glutamine transport via ABC system (periplasm) (EC 3.6.3.21), encoded by WP_034999895.1 and WP_051106483.1.
- L-Glutamate [periplasm] + H+ [periplasm] ⇌ L-Glutamate [cytosol] + H+ [cytosol]. L-glutamate transport via proton symport, reversible (periplasm), encoded by WP_034996801.1.
- 4-Aminobutanoate [cytosol] + L-Glutamate [periplasm] ⇌ L-Glutamate [cytosol] + 4-Aminobutanoate [periplasm]. 4-aminobutyrate/glutamate antiport (periplasm), no gene assigned.
- 4-Aminobutanoate [periplasm] + H+ [periplasm] → 4-Aminobutanoate [cytosol] + H+ [cytosol]. 4-aminobutyrate transport in via proton symport (periplasm), encoded by WP_034999702.1.
- Glycolate [periplasm] + H+ [periplasm] ⇌ Glycolate [cytosol] + H+ [cytosol]. Glycolate transport via proton symport, reversible (periplasm), encoded by WP_034999787.1.
- Glycerol [cytosol] ⇌ Glycerol [periplasm]. Glycerol transport via channel (periplasm), spontaneous (no gene).
- H2O [periplasm] ⇌ H2O [cytosol]. H2O transport via diffusion (periplasm), spontaneous (no gene).
- 3-hydroxycinnamic acid [periplasm] + H+ [periplasm] ⇌ 3-hydroxycinnamic acid [cytosol] + H+ [cytosol]. 3-hydroxycinnamic acid transport via proton symport, reversible (periplasm), encoded by WP_034996519.1.
- H+ [periplasm] + Hexanoate (n-C6:0) [periplasm] ⇌ H+ [cytosol] + Hexanoate (n-C6:0) [cytosol]. Hexanoate transport via proton symport, reversible (periplasm), no gene assigned.
- ATP [cytosol] + H2O [cytosol] + L-Histidine [periplasm] → ADP [cytosol] + H+ [cytosol] + L-Histidine [cytosol] + Phosphate [cytosol]. L-histidine transport via ABC system (periplasm) (EC 3.6.3.21), encoded by WP_034999895.1 and WP_051106483.1.
- H+ [periplasm] + L-Histidine [periplasm] ⇌ H+ [cytosol] + L-Histidine [cytosol]. L-histidine reversible transport via proton symport (periplasm), encoded by WP_081634456.1.
- 3-(3-hydroxy-phenyl)propionate [periplasm] + H+ [periplasm] ⇌ 3-(3-hydroxy-phenyl)propionate [cytosol] + H+ [cytosol]. 3-(3-hydroxyphenyl)propionate transport via proton symport, reversible (periplasm), encoded by WP_034996519.1.
- H+ [periplasm] + L-Isoleucine [periplasm] ⇌ H+ [cytosol] + L-Isoleucine [cytosol]. L-isoleucine reversible transport via proton symport (periplasm), encoded by WP_034998284.1.
- H+ [periplasm] + L-Leucine [periplasm] ⇌ H+ [cytosol] + L-Leucine [cytosol]. L-leucine reversible transport via proton symport (periplasm), encoded by WP_034998284.1.
- H+ [periplasm] + L-Lactate [periplasm] ⇌ H+ [cytosol] + L-Lactate [cytosol]. L-lactate reversible transport via proton symport (periplasm), encoded by WP_034999787.1.
- ATP [cytosol] + H2O [cytosol] + L-Lysine [periplasm] → ADP [cytosol] + H+ [cytosol] + L-Lysine [cytosol] + Phosphate [cytosol]. L-lysine transport via ABC system (periplasm) (EC 3.6.3.21), encoded by WP_034999895.1 and WP_051106483.1.
- H+ [periplasm] + Mn2+ [periplasm] → H+ [cytosol] + Mn2+ [cytosol]. Manganese (Mn+2) transport in via proton symport (periplasm), encoded by WP_034997179.1 and WP_034997180.1 and WP_051106251.1.
- ATP [cytosol] + H2O [cytosol] + 1,2-dihexadecanoyl-sn-glycerol 3-phosphate [cytosol] → ADP [cytosol] + H+ [cytosol] + Phosphate [cytosol] + 1,2-dihexadecanoyl-sn-glycerol 3-phosphate [periplasm]. Phosphatidate transport via ABC system (n-C16:0, periplasm), encoded by WP_035000196.1.
- ATP [cytosol] + H2O [cytosol] + Phosphatidylethanolamine (didodecanoyl, n-C12:0) [cytosol] → ADP [cytosol] + H+ [cytosol] + Phosphate [cytosol] + Phosphatidylethanolamine (didodecanoyl, n-C12:0) [periplasm]. Phosphatidylethanolamine transport via ABC system (n-C12:0, periplasm), encoded by WP_034998290.1 or WP_035000196.1.
- ATP [cytosol] + H2O [cytosol] + Phosphatidylethanolamine (ditetradecanoyl, n-C14:0) [cytosol] → ADP [cytosol] + H+ [cytosol] + Phosphate [cytosol] + Phosphatidylethanolamine (ditetradecanoyl, n-C14:0) [periplasm]. Phosphatidylethanolamine transport via ABC system (n-C14:0, periplasm), encoded by WP_035000196.1.
- ATP [cytosol] + H2O [cytosol] + Phosphatidylethanolamine (ditetradec-7-enoyl, n-C14:1) [cytosol] → ADP [cytosol] + H+ [cytosol] + Phosphate [cytosol] + Phosphatidylethanolamine (ditetradec-7-enoyl, n-C14:1) [periplasm]. Phosphatidylethanolamine transport via ABC system (n-C14:1, periplasm), encoded by WP_035000196.1.
- ATP [cytosol] + H2O [cytosol] + Phosphatidylethanolamine (dihexadecanoyl, n-C16:0) [cytosol] → ADP [cytosol] + H+ [cytosol] + Phosphate [cytosol] + Phosphatidylethanolamine (dihexadecanoyl, n-C16:0) [periplasm]. Phosphatidylethanolamine transport via ABC system (n-C16:0, periplasm), encoded by WP_034998290.1 or WP_035000196.1.
- ATP [cytosol] + H2O [cytosol] + Phosphatidylethanolamine (dihexadec-9enoyl, n-C16:1) [cytosol] → ADP [cytosol] + H+ [cytosol] + Phosphate [cytosol] + Phosphatidylethanolamine (dihexadec-9enoyl, n-C16:1) [periplasm]. Phosphatidylethanolamine transport via ABC system (n-C16:1, periplasm), encoded by WP_034998290.1 or WP_035000196.1.
- ATP [cytosol] + H2O [cytosol] + Phosphatidylethanolamine (dioctadecanoyl, n-C18:0) [cytosol] → ADP [cytosol] + H+ [cytosol] + Phosphate [cytosol] + Phosphatidylethanolamine (dioctadecanoyl, n-C18:0) [periplasm]. Phosphatidylethanolamine transport via ABC system (n-C18:0, periplasm), encoded by WP_034998290.1 or WP_035000196.1.
- ATP [cytosol] + H2O [cytosol] + Phosphatidylethanolamine (dioctadec-11-enoyl, n-C18:1) [cytosol] → ADP [cytosol] + H+ [cytosol] + Phosphate [cytosol] + Phosphatidylethanolamine (dioctadec-11-enoyl, n-C18:1) [periplasm]. Phosphatidylethanolamine transport via ABC system (n-C18:1, periplasm), encoded by WP_034998290.1 or WP_035000196.1.
- ATP [cytosol] + H2O [cytosol] + Phosphatidylglycerol (didodecanoyl, n-C12:0) [cytosol] → ADP [cytosol] + H+ [cytosol] + Phosphate [cytosol] + Phosphatidylglycerol (didodecanoyl, n-C12:0) [periplasm]. Phosphatidylglycerol transport via ABC system (n-C12:0, periplasm), encoded by WP_035000196.1.
- ATP [cytosol] + H2O [cytosol] + Phosphatidylglycerol (ditetradecanoyl, n-C14:0) [cytosol] → ADP [cytosol] + H+ [cytosol] + Phosphate [cytosol] + Phosphatidylglycerol (ditetradecanoyl, n-C14:0) [periplasm]. Phosphatidylglycerol transport via ABC system (n-C14:0, periplasm), encoded by WP_035000196.1.
- ATP [cytosol] + H2O [cytosol] + Phosphatidylglycerol (ditetradec-7-enoyl, n-C14:1) [cytosol] → ADP [cytosol] + H+ [cytosol] + Phosphate [cytosol] + Phosphatidylglycerol (ditetradec-7-enoyl, n-C14:1) [periplasm]. Phosphatidylglycerol transport via ABC system (n-C14:1, periplasm), encoded by WP_035000196.1.
- ATP [cytosol] + H2O [cytosol] + Phosphatidylglycerol (dihexadecanoyl, n-C16:0) [cytosol] → ADP [cytosol] + H+ [cytosol] + Phosphate [cytosol] + Phosphatidylglycerol (dihexadecanoyl, n-C16:0) [periplasm]. Phosphatidylglycerol transport via ABC system (n-C16:0, periplasm), encoded by WP_035000196.1.
- ATP [cytosol] + H2O [cytosol] + Phosphatidylglycerol (dihexadec-9-enoyl, n-C16:1) [cytosol] → ADP [cytosol] + H+ [cytosol] + Phosphate [cytosol] + Phosphatidylglycerol (dihexadec-9-enoyl, n-C16:1) [periplasm]. Phosphatidylglycerol transport via ABC system (n-C16:1, periplasm), encoded by WP_035000196.1.
- ATP [cytosol] + H2O [cytosol] + Phosphatidylglycerol (dioctadecanoyl, n-C18:0) [cytosol] → ADP [cytosol] + H+ [cytosol] + Phosphate [cytosol] + Phosphatidylglycerol (dioctadecanoyl, n-C18:0) [periplasm]. Phosphatidylglycerol transport via ABC system (n-C18:0, periplasm), encoded by WP_035000196.1.
- ATP [cytosol] + H2O [cytosol] + Phosphatidylglycerol (dioctadec-11-enoyl, n-C18:1) [cytosol] → ADP [cytosol] + H+ [cytosol] + Phosphate [cytosol] + Phosphatidylglycerol (dioctadec-11-enoyl, n-C18:1) [periplasm]. Phosphatidylglycerol transport via ABC system (n-C18:1, periplasm), encoded by WP_035000196.1.
- ATP [cytosol] + H2O [cytosol] + Phosphatidylglycerophosphate (dihexadecanoyl, n-C16:0) [cytosol] → ADP [cytosol] + H+ [cytosol] + Phosphate [cytosol] + Phosphatidylglycerophosphate (dihexadecanoyl, n-C16:0) [periplasm]. Phosphatidylglycerophosphate transport via ABC system (n-C16:0, periplasm), encoded by WP_034998290.1 or WP_035000196.1.
- ATP [cytosol] + H2O [cytosol] + Protoheme [cytosol] → ADP [cytosol] + H+ [cytosol] + Phosphate [cytosol] + Protoheme [periplasm]. Protoheme transport via ABC system (periplasm) (EC 3.6.3.41), no gene assigned.
- H+ [periplasm] + L-Phenylalanine [periplasm] ⇌ H+ [cytosol] + L-Phenylalanine [cytosol]. L-phenylalanine reversible transport via proton symport (periplasm), encoded by WP_081634456.1.
- Sodium [periplasm] + Propionate (n-C3:0) [periplasm] → Sodium [cytosol] + Propionate (n-C3:0) [cytosol]. Na+/Propionate symporter (periplasm), encoded by WP_034999771.1.
- H+ [periplasm] + L-Proline [periplasm] ⇌ H+ [cytosol] + L-Proline [cytosol]. L-proline reversible transport via proton symport (periplasm), encoded by WP_034999761.1.
- Sodium [periplasm] + L-Proline [periplasm] → Sodium [cytosol] + L-Proline [cytosol]. Na+/Proline-L symporter (periplasm), encoded by WP_034999771.1.
- ATP [cytosol] + H2O [cytosol] + Putrescine [periplasm] → ADP [cytosol] + H+ [cytosol] + Phosphate [cytosol] + Putrescine [cytosol]. Putrescine transport via ABC system (periplasm) (EC 3.6.3.31), encoded by WP_051106470.1.
- ATP [cytosol] + H2O [cytosol] + Salmochelin-S4 [cytosol] → ADP [cytosol] + H+ [cytosol] + Phosphate [cytosol] + Salmochelin-S4 [periplasm]. Salmochelin S4 transport via ABC system periplasm, encoded by WP_034999748.1.
- H+ [periplasm] + L-Serine [periplasm] ⇌ H+ [cytosol] + L-Serine [cytosol]. L-serine reversible transport via proton symport (periplasm), encoded by WP_074431949.1.
- Sodium [periplasm] + L-Serine [periplasm] → Sodium [cytosol] + L-Serine [cytosol]. L-serine via sodium symport (periplasm), encoded by WP_034996634.1.
- H+ [periplasm] + Shikimate [periplasm] → H+ [cytosol] + Shikimate [cytosol]. Shikimate transport in via proton symport (periplasm), encoded by WP_034999565.1.
- D-tartrate [periplasm] ⇌ D-tartrate [cytosol]. D Tartrate facilitated transport periplasm, no gene assigned.
- 3 H+ [periplasm] + D-tartrate [periplasm] → 3 H+ [cytosol] + D-tartrate [cytosol]. D-tartrate transport via proton symport (3 H) (periplasm), encoded by WP_034998643.1.
- H+ [periplasm] + L-Tryptophan [periplasm] ⇌ H+ [cytosol] + L-Tryptophan [cytosol]. L-tryptophan reversible transport via proton symport (periplasm), encoded by WP_081634456.1.
- H+ [periplasm] + L-Tyrosine [periplasm] ⇌ H+ [cytosol] + L-Tyrosine [cytosol]. L-tyrosine reversible transport via proton symport (periplasm), encoded by WP_081634456.1.
- H+ [periplasm] + Uracil [periplasm] → H+ [cytosol] + Uracil [cytosol]. Uracil transport in via proton symport (periplasm), encoded by WP_034998757.1.
- H+ [periplasm] + Uridine [periplasm] ⇌ H+ [cytosol] + Uridine [cytosol]. Uridine transport in via proton symport (periplasm), no gene assigned.
- H+ [periplasm] + L-Valine [periplasm] ⇌ H+ [cytosol] + L-Valine [cytosol]. L-valine reversible transport via proton symport (periplasm), encoded by WP_034998284.1.
- H+ [periplasm] + Arsenate [periplasm] ⇌ Arsenate [cytosol] + H+ [cytosol]. Arsenate reversible transport via symport (periplasm), no gene assigned.
- Arsenate [cytosol] + Sodium [periplasm] → Sodium [cytosol] + Arsenate [periplasm]. Arsenate transporter via sodium antiport (periplasm), encoded by WP_034997138.1.
- ATP [cytosol] + Reduced glutathione [cytosol] + H2O [cytosol] → ADP [cytosol] + H+ [cytosol] + Phosphate [cytosol] + Reduced glutathione [periplasm]. Glutathione export via ABC system (cytoplasm to periplasm), encoded by WP_034998980.1.
- ATP [cytosol] + H2O [cytosol] + Reduced glutathione [periplasm] → ADP [cytosol] + Reduced glutathione [cytosol] + H+ [cytosol] + Phosphate [cytosol]. Reduced glutathione via ABC system (periplasm), encoded by (WP_034997357.1 and WP_034997359.1 and WP_034998278.1 and WP_081634400.1) or (WP_034997357.1 and WP_034998273.1 and WP_034998278.1 and WP_081634400.1).
- 3 H+ [periplasm] + L-Malate [periplasm] → 3 H+ [cytosol] + L-Malate [cytosol]. Malate transport via proton symport (3 H) (periplasm), encoded by WP_034998643.1 or WP_034998996.1.
- L-Malate [cytosol] + H+ [periplasm] → H+ [cytosol] + L-Malate [periplasm]. L-malate transport out via proton antiport (periplasm), no gene assigned.
- L-Threonine [cytosol] + H+ [periplasm] → H+ [cytosol] + L-Threonine [periplasm]. L-threonine efflux transport via proton antiport (periplasm), encoded by WP_034996597.1.
- Sodium [periplasm] + L-Threonine [periplasm] → Sodium [cytosol] + L-Threonine [cytosol]. L-threonine  via sodium symport (periplasm), encoded by WP_034996634.1.

Genes: WP_034996778.1, WP_035000255.1, WP_034999702.1, WP_034999895.1, WP_051106483.1, WP_034996811.1, WP_034997138.1, WP_034998643.1, WP_034998996.1, WP_034996801.1, WP_081634369.1, WP_034999787.1, WP_034998316.1, WP_034999748.1, WP_034996569.1, WP_034998980.1, WP_034997357.1, WP_034997359.1, WP_034998278.1, WP_081634400.1, WP_034998273.1, WP_034996519.1, WP_081634456.1, WP_034998284.1, WP_034997179.1, WP_034997180.1, WP_051106251.1, WP_035000196.1, WP_034998290.1, WP_034999771.1, WP_034999761.1, WP_051106470.1, WP_074431949.1, WP_034996634.1, WP_034999565.1, WP_081634455.1, WP_034996597.1, WP_034998757.1